Cardiolipin Biosynthesis CL(i-14:0/a-13:0/i-20:0/i-14:0) (SMP0061091, PW062042)

Organism: Homo sapiens
Category: Disease

Description
Cardiolipin (CL) is an important component of the inner mitochondrial membrane where it constitutes about 20% of the total lipid composition. It is essential for the optimal function of numerous enzymes that are involved in mitochondrial energy metabolism. (Wikipedia) Cardiolipin biosynthesis occurs mainly in the mitochondria, but there also exists an alternative synthesis route for CDP-diacylglycerol that takes place in the endoplasmic reticulum. This second route may supplement this pathway. All membrane-localized enzymes are coloured dark green in the image. First, dihydroxyacetone phosphate (or glycerone phosphate) from glycolysis is used by the cytosolic enzyme glycerol-3-phosphate dehydrogenase [NAD(+)] to synthesize sn-glycerol 3-phosphate. Second, the mitochondrial outer membrane enzyme glycerol-3-phosphate acyltransferase esterifies an acyl-group to the sn-1 position of sn-glycerol 3-phosphate to form 1-acyl-sn-glycerol 3-phosphate (lysophosphatidic acid or LPA). Third, the enzyme 1-acyl-sn-glycerol-3-phosphate acyltransferase converts LPA into phosphatidic acid (PA or 1,2-diacyl-sn-glycerol 3-phosphate) by esterifying an acyl-group to the sn-2 position of the glycerol backbone. PA is then transferred to the inner mitochondrial membrane to continue cardiolipin synthesis. Fourth, magnesium-dependent phosphatidate cytidylyltransferase catalyzes the conversion of PA into CDP-diacylglycerol. Fifth, CDP-diacylglycerol--glycerol-3-phosphate 3-phosphatidyltransferase synthesizes phosphatidylglycerophosphate (PGP). Sixth, phosphatidylglycerophosphatase and protein-tyrosine phosphatase dephosphorylates PGP to form phosphatidylglycerol (PG). Last, cardiolipin synthase catalyzes the synthesis of cardiolipin by transferring a phosphatidyl group from a second CDP-diacylglycerol to PG. It requires a divalent metal cation cofactor. Newly synthesized cardiolipins undergo remodeling, a process carried out by the enzyme tafazzin. A mutated tafazzin gene disrupts this post-synthetic remodeling and causes Barth syndrome (BTHS), an X-linked human disease (PMID: 16973164). BTHS patients seem to lack acyl specificity and consequently, many potential cardiolipin species can exist (PMID: 16226238).

Proteins
Phosphatidate cytidylyltransferase 2 (CDS2, O95674); Cardiolipin synthase (CRLS1, Q9UJA2); CDP-diacylglycerol--glycerol-3-phosphate 3-phosphatidyltransferase, mitochondrial (PGS1, Q32NB8); Glycerol-3-phosphate acyltransferase 1, mitochondrial (GPAM, Q9HCL2); Glycerol-3-phosphate dehydrogenase [NAD(+)], cytoplasmic (GPD1, P21695); Phosphatidylglycerophosphatase and protein-tyrosine phosphatase 1 (PTPMT1, Q8WUK0); 1-acyl-sn-glycerol-3-phosphate acyltransferase epsilon (AGPAT5, Q9NUQ2)

Metabolites
Anteisotridecanoyl-CoA; CDP-DG(i-14:0/a-13:0); CDP-DG(i-20:0/i-14:0); CL(i-14:0/a-13:0/i-20:0/i-14:0); Coenzyme A; Cytidine monophosphate; Cytidine triphosphate; Dihydroxyacetone phosphate; Glycerol 3-phosphate; Hydrogen Ion; Isotetradecanoyl-CoA; LPA(i-14:0/0:0); NAD; NADH; PA(i-14:0/a-13:0); PG(i-14:0/a-13:0); PGP(i-14:0/a-13:0); Phosphate; Pyrophosphate; Water

Steps
1. NADH + Dihydroxyacetone phosphate + Hydrogen Ion => NAD + Glycerol 3-phosphate; catalyst: Glycerol-3-phosphate dehydrogenase [NAD(+)], cytoplasmic (GPD1)
2. Isotetradecanoyl-CoA + Glycerol 3-phosphate => Coenzyme A + LPA(i-14:0/0:0); catalyst: Glycerol-3-phosphate acyltransferase 1, mitochondrial (GPAM)
3. LPA(i-14:0/0:0) + Anteisotridecanoyl-CoA => Coenzyme A + PA(i-14:0/a-13:0); catalyst: 1-acyl-sn-glycerol-3-phosphate acyltransferase epsilon (AGPAT5)
4. Cytidine triphosphate + PA(i-14:0/a-13:0) => CDP-DG(i-14:0/a-13:0) + Pyrophosphate; catalyst: Phosphatidate cytidylyltransferase 2 (CDS2); EC 2.7.7.41
5. CDP-DG(i-14:0/a-13:0) + Glycerol 3-phosphate => Cytidine monophosphate + PGP(i-14:0/a-13:0); catalyst: CDP-diacylglycerol--glycerol-3-phosphate 3-phosphatidyltransferase, mitochondrial (PGS1); EC 2.7.8.5
6. Water + PGP(i-14:0/a-13:0) => PG(i-14:0/a-13:0) + Phosphate; catalyst: Phosphatidylglycerophosphatase and protein-tyrosine phosphatase 1 (PTPMT1)
7. PG(i-14:0/a-13:0) + CDP-DG(i-20:0/i-14:0) => Cytidine monophosphate + CL(i-14:0/a-13:0/i-20:0/i-14:0); catalyst: Cardiolipin synthase (CRLS1)

Linked pathways
Glycolysis via Dihydroxyacetone phosphate

References
PMID 16678169, PMID 21173190, PMID 22409430, PMID 18238778, PMID 16460752, PMID 24549054, PMID 7772607, PMID 14702039, PMID 17974005